# Metabolic pathways - Rhizorhabdus wittichii RW1 (part 2 of 9)
KEGG pathway swi01100
Organism: Rhizorhabdus wittichii RW1 (Prokaryotes > Bacteria > Alphaproteobacteria > Rhizorhabdus)
The steps and any description are KEGG's general ones. This genome's genes are matched to them by orthology.

Valine/isoleucine biosynthesis, pyruvate => valine / 2-oxobutanoate => isoleucine (module M00019, complete in this genome):
Step 1: Pyruvate <=> (S)-2-Acetolactate. (S)-2-Acetolactate + CO2 <=> 2 Pyruvate (R00226, EC 2.2.1.6). Catalysed by acetolactate synthase I/II/III large subunit: Swit_0228, Swit_0609, Swit_1526, Swit_1689, Swit_4300; acetolactate synthase I/III small subunit: Swit_0610.
Step 2: (S)-2-Acetolactate <=> 3-Hydroxy-3-methyl-2-oxobutanoic acid (R05071, EC 1.1.1.86). Catalysed by ketol-acid reductoisomerase: Swit_0611.
Step 3: 3-Hydroxy-3-methyl-2-oxobutanoic acid => (R)-2,3-Dihydroxy-3-methylbutanoate. (R)-2,3-Dihydroxy-3-methylbutanoate + NADP+ <=> 3-Hydroxy-3-methyl-2-oxobutanoic acid + NADPH + H+ (R04440, EC 1.1.1.86). Catalysed by ketol-acid reductoisomerase: Swit_0611.
Alternative to steps 2-3: (S)-2-Acetolactate => (R)-2,3-Dihydroxy-3-methylbutanoate. (R)-2,3-Dihydroxy-3-methylbutanoate + NADP+ <=> (S)-2-Acetolactate + NADPH + H+ (R04439, EC 1.1.1.86). Catalysed by ketol-acid reductoisomerase: Swit_0611.
Step 4: (R)-2,3-Dihydroxy-3-methylbutanoate <=> 3-Methyl-2-oxobutanoic acid. (R)-2,3-Dihydroxy-3-methylbutanoate <=> 3-Methyl-2-oxobutanoic acid + H2O (R04441, EC 4.2.1.9). Catalysed by dihydroxy-acid dehydratase: Swit_1660, Swit_3037, Swit_3271, Swit_4656.
Step 5: 3-Methyl-2-oxobutanoic acid <=> L-Valine. L-Valine + 2-Oxoglutarate <=> 3-Methyl-2-oxobutanoic acid + L-Glutamate (R01214, EC 2.6.1.42). Catalysed by branched-chain amino acid aminotransferase: Swit_0778, Swit_4079.
Step 6: New starting compound: 2-Oxobutanoate <=> (S)-2-Aceto-2-hydroxybutanoate. Pyruvate + 2-Oxobutanoate <=> (S)-2-Aceto-2-hydroxybutanoate + CO2 (R08648, EC 2.2.1.6). Catalysed by acetolactate synthase I/II/III large subunit: Swit_0228, Swit_0609, Swit_1526, Swit_1689, Swit_4300; acetolactate synthase I/III small subunit: Swit_0610.
Step 7: (S)-2-Aceto-2-hydroxybutanoate <=> (R)-3-Hydroxy-3-methyl-2-oxopentanoate (R05069, EC 1.1.1.86). Catalysed by ketol-acid reductoisomerase: Swit_0611.
Step 8: (R)-3-Hydroxy-3-methyl-2-oxopentanoate => (R)-2,3-Dihydroxy-3-methylpentanoate. (R)-2,3-Dihydroxy-3-methylpentanoate + NADP+ <=> (R)-3-Hydroxy-3-methyl-2-oxopentanoate + NADPH + H+ (R05068, EC 1.1.1.86). Catalysed by ketol-acid reductoisomerase: Swit_0611.
Step 9: (R)-2,3-Dihydroxy-3-methylpentanoate <=> (S)-3-Methyl-2-oxopentanoic acid. (R)-2,3-Dihydroxy-3-methylpentanoate <=> (S)-3-Methyl-2-oxopentanoic acid + H2O (R05070, EC 4.2.1.9). Catalysed by dihydroxy-acid dehydratase: Swit_1660, Swit_3037, Swit_3271, Swit_4656.
Step 10: (S)-3-Methyl-2-oxopentanoic acid <=> L-Isoleucine. L-Isoleucine + 2-Oxoglutarate <=> (S)-3-Methyl-2-oxopentanoic acid + L-Glutamate (R02199, EC 2.6.1.42). Catalysed by branched-chain amino acid aminotransferase: Swit_0778, Swit_4079.

Catechol meta-cleavage, catechol => acetyl-CoA / 4-methylcatechol => propanoyl-CoA (module M00569, complete in this genome):
Step 1: Catechol <=> 2-Hydroxymuconate semialdehyde. Catechol + Oxygen <=> 2-Hydroxymuconate semialdehyde (R00816, EC 1.13.11.2). Catalysed by catechol 2,3-dioxygenase: Swit_1538.
Step 2: 2-Hydroxymuconate semialdehyde <=> 2-Hydroxymuconate. 2-Hydroxymuconate semialdehyde + NAD+ + H2O <=> 2-Hydroxymuconate + NADH + H+ (R02762, EC 1.2.1.85). Catalysed by aminomuconate-semialdehyde/2-hydroxymuconate-6-semialdehyde dehydrogenase: Swit_3519.
Step 3: 2-Hydroxymuconate <=> gamma-Oxalocrotonate (R03966, EC 5.3.2.6). Catalysed by 4-oxalocrotonate tautomerase: Swit_3818.
Step 4: gamma-Oxalocrotonate <=> 2-Hydroxy-2,4-pentadienoate. gamma-Oxalocrotonate <=> 2-Hydroxy-2,4-pentadienoate + CO2 (R02602, EC 4.1.1.77). Catalysed by 2-oxo-3-hexenedioate decarboxylase: Swit_0912, Swit_3521.
Step 5: 2-Hydroxy-2,4-pentadienoate <=> 4-Hydroxy-2-oxopentanoate. 2-Hydroxy-2,4-pentadienoate + H2O <=> 4-Hydroxy-2-oxopentanoate (R02601, EC 4.2.1.80). Catalysed by 2-keto-4-pentenoate hydratase: Swit_0742, Swit_0911, Swit_1639, Swit_2111, Swit_3520, Swit_4925.
Step 6: 4-Hydroxy-2-oxopentanoate <=> Pyruvate + Acetaldehyde. Acetaldehyde + Pyruvate <=> 4-Hydroxy-2-oxopentanoate (R00750, EC 4.1.3.39). Catalysed by 4-hydroxy 2-oxovalerate aldolase: Swit_1641, Swit_2113, Swit_4923.
Step 7: Acetaldehyde <=> Acetyl-CoA. Acetaldehyde + CoA + NAD+ <=> Acetyl-CoA + NADH + H+ (R00228, EC 1.2.1.10). Catalysed by acetaldehyde dehydrogenase: Swit_1640, Swit_2112, Swit_4924.
Step 8: New starting compound: 4-Methylcatechol <=> 2-Hydroxy-5-methyl-cis,cis-muconic semialdehyde. 4-Methylcatechol + Oxygen <=> 2-Hydroxy-5-methyl-cis,cis-muconic semialdehyde (R05295, EC 1.13.11.2). Catalysed by catechol 2,3-dioxygenase: Swit_1538.
Step 9: 2-Hydroxy-5-methyl-cis,cis-muconic semialdehyde <=> 2-Hydroxy-5-methyl-cis,cis-muconate. 2-Hydroxy-5-methyl-cis,cis-muconic semialdehyde + NAD+ + H2O <=> 2-Hydroxy-5-methyl-cis,cis-muconate + NADH + H+ (R05353, EC 1.2.1.85). Catalysed by aminomuconate-semialdehyde/2-hydroxymuconate-6-semialdehyde dehydrogenase: Swit_3519.
Step 10: 2-Hydroxy-5-methyl-cis,cis-muconate <=> 2-Oxo-5-methyl-cis-muconate (R05389, EC 5.3.2.6). Catalysed by 4-oxalocrotonate tautomerase: Swit_3818.
Step 11: 2-Oxo-5-methyl-cis-muconate <=> 2-Hydroxy-cis-hex-2,4-dienoate. 2-Oxo-5-methyl-cis-muconate <=> 2-Hydroxy-cis-hex-2,4-dienoate + CO2 (R05374, EC 4.1.1.77). Catalysed by 2-oxo-3-hexenedioate decarboxylase: Swit_0912, Swit_3521.
Step 12: 2-Hydroxy-cis-hex-2,4-dienoate <=> 4-Hydroxy-2-oxohexanoic acid. Reaction R05864. No gene is listed for this step.
Step 13: 4-Hydroxy-2-oxohexanoic acid <=> Pyruvate + Propanal. Reaction R05298. No gene is listed for this step.
Step 14: Propanal <=> Propanoyl-CoA. Reaction R09097. No gene is listed for this step.

Histidine biosynthesis, PRPP => histidine (module M00026, complete in this genome):
Step 1: 5-Phospho-alpha-D-ribose 1-diphosphate <=> 1-(5-Phospho-D-ribosyl)-ATP. 1-(5-Phospho-D-ribosyl)-ATP + Diphosphate <=> ATP + 5-Phospho-alpha-D-ribose 1-diphosphate (R01071, EC 2.4.2.17). Catalysed by ATP phosphoribosyltransferase: Swit_2777; ATP phosphoribosyltransferase regulatory subunit: Swit_4683.
Step 2: 1-(5-Phospho-D-ribosyl)-ATP <=> Phosphoribosyl-AMP. 1-(5-Phospho-D-ribosyl)-ATP + H2O <=> Phosphoribosyl-AMP + Diphosphate (R04035, EC 3.6.1.31). Catalysed by phosphoribosyl-ATP pyrophosphohydrolase: Swit_2565.
Step 3: Phosphoribosyl-AMP <=> 5-(5-Phospho-D-ribosylaminoformimino)-1-(5-phosphoribosyl)-imidazole-4-carboxamide. Phosphoribosyl-AMP + H2O <=> 5-(5-Phospho-D-ribosylaminoformimino)-1-(5-phosphoribosyl)-imidazole-4-carboxamide (R04037, EC 3.5.4.19). Catalysed by phosphoribosyl-AMP cyclohydrolase: Swit_0577.
Step 4: 5-(5-Phospho-D-ribosylaminoformimino)-1-(5-phosphoribosyl)-imidazole-4-carboxamide <=> N-(5'-Phospho-D-1'-ribulosylformimino)-5-amino-1-(5''-phospho-D-ribosyl)-4-imidazolecarboxamide (R04640, EC 5.3.1.16). Catalysed by phosphoribosylformimino-5-aminoimidazole carboxamide ribotide isomerase: Swit_2719.
Step 5: N-(5'-Phospho-D-1'-ribulosylformimino)-5-amino-1-(5''-phospho-D-ribosyl)-4-imidazolecarboxamide <=> D-erythro-1-(Imidazol-4-yl)glycerol 3-phosphate. N-(5'-Phospho-D-1'-ribulosylformimino)-5-amino-1-(5''-phospho-D-ribosyl)-4-imidazolecarboxamide + L-Glutamine <=> D-erythro-1-(Imidazol-4-yl)glycerol 3-phosphate + 1-(5'-Phosphoribosyl)-5-amino-4-imidazolecarboxamide + L-Glutamate (R04558, EC 4.3.2.10). Catalysed by imidazole glycerol-phosphate synthase subunit HisF: Swit_2720; imidazole glycerol-phosphate synthase subunit HisH: Swit_2718.
Step 6: D-erythro-1-(Imidazol-4-yl)glycerol 3-phosphate <=> 3-(Imidazol-4-yl)-2-oxopropyl phosphate. D-erythro-1-(Imidazol-4-yl)glycerol 3-phosphate <=> 3-(Imidazol-4-yl)-2-oxopropyl phosphate + H2O (R03457, EC 4.2.1.19). Catalysed by imidazoleglycerol-phosphate dehydratase: Swit_2717.
Step 7: 3-(Imidazol-4-yl)-2-oxopropyl phosphate <=> L-Histidinol phosphate. L-Histidinol phosphate + 2-Oxoglutarate <=> 3-(Imidazol-4-yl)-2-oxopropyl phosphate + L-Glutamate (R03243, EC 2.6.1.9). Catalysed by histidinol-phosphate aminotransferase: Swit_1690, Swit_3006, Swit_4299.
Step 8: L-Histidinol phosphate <=> L-Histidinol. L-Histidinol phosphate + H2O <=> L-Histidinol + Orthophosphate (R03013, EC 3.1.3.15). Catalysed by histidinol-phosphatase: Swit_2434.
Step 9: L-Histidinol <=> L-Histidinal. L-Histidinol + NAD+ <=> L-Histidinal + NADH + H+ (R03012, EC 1.1.1.23). Catalysed by histidinol dehydrogenase: Swit_2776.
Step 10: L-Histidinal <=> L-Histidine. L-Histidinal + H2O + NAD+ <=> L-Histidine + NADH + H+ (R01163, EC 1.1.1.23). Catalysed by histidinol dehydrogenase: Swit_2776.

Gluconeogenesis, oxaloacetate => fructose-6P (module M00003, complete in this genome):
Step 1: Oxaloacetate <=> Phosphoenolpyruvate. GTP + Oxaloacetate <=> GDP + Phosphoenolpyruvate + CO2 (R00431, EC 4.1.1.32). Catalysed by phosphoenolpyruvate carboxykinase (GTP): Swit_5171. Alternatively: ITP + Oxaloacetate <=> IDP + Phosphoenolpyruvate + CO2 (R00726, EC 4.1.1.32). Catalysed by phosphoenolpyruvate carboxykinase (GTP): Swit_5171. Alternatively: ATP + Oxaloacetate <=> ADP + Phosphoenolpyruvate + CO2 (R00341, EC 4.1.1.49). Catalysed by phosphoenolpyruvate carboxykinase (ATP): Swit_0403, Swit_5391.
Step 2: Phosphoenolpyruvate <=> 2-Phospho-D-glycerate. 2-Phospho-D-glycerate <=> Phosphoenolpyruvate + H2O (R00658, EC 4.2.1.11). Catalysed by enolase 1/2/3: Swit_0446.
Step 3: 2-Phospho-D-glycerate <=> 3-Phospho-D-glycerate (R01518, EC 5.4.2.11). Catalysed by 2,3-bisphosphoglycerate-dependent phosphoglycerate mutase: Swit_3133; 2,3-bisphosphoglycerate-dependent phosphoglycerate mutase: Swit_5116.
Step 4: 3-Phospho-D-glycerate <=> 3-Phospho-D-glyceroyl phosphate. ATP + 3-Phospho-D-glycerate <=> ADP + 3-Phospho-D-glyceroyl phosphate (R01512, EC 2.7.2.3). Catalysed by phosphoglycerate kinase: Swit_2604.
Step 5: 3-Phospho-D-glyceroyl phosphate <=> D-Glyceraldehyde 3-phosphate. D-Glyceraldehyde 3-phosphate + Orthophosphate + NAD+ <=> 3-Phospho-D-glyceroyl phosphate + NADH + H+ (R01061, EC 1.2.1.12). Catalysed by glyceraldehyde 3-phosphate dehydrogenase (phosphorylating): Swit_2602.
Step 6: D-Glyceraldehyde 3-phosphate <=> Glycerone phosphate (R01015, EC 5.3.1.1). Catalysed by triosephosphate isomerase (TIM): Swit_2350.
Step 7: Glycerone phosphate + D-Glyceraldehyde 3-phosphate <=> D-Fructose 1,6-bisphosphate. D-Fructose 1,6-bisphosphate <=> Glycerone phosphate + D-Glyceraldehyde 3-phosphate (R01068, EC 4.1.2.13). Catalysed by fructose-bisphosphate aldolase, class I: Swit_2606.
Step 8: D-Fructose 1,6-bisphosphate <=> D-Fructose 6-phosphate. D-Fructose 1,6-bisphosphate + H2O <=> D-Fructose 6-phosphate + Orthophosphate (R00762, EC 3.1.3.11). Catalysed by fructose-1,6-bisphosphatase II / sedoheptulose-1,7-bisphosphatase: Swit_4732.

Glycolysis (Embden-Meyerhof pathway), glucose => pyruvate (module M00001, complete in this genome):
Step 1: alpha-D-Glucose <=> alpha-D-Glucose 6-phosphate. ATP + alpha-D-Glucose <=> ADP + alpha-D-Glucose 6-phosphate (R01786, EC 2.7.1.2). Catalysed by glucokinase: Swit_1625.
Step 2: alpha-D-Glucose 6-phosphate <=> D-Fructose 6-phosphate (R13199, EC 5.3.1.9). Catalysed by glucose-6-phosphate isomerase: Swit_2723.
Step 3: D-Fructose 6-phosphate <=> D-Fructose 1,6-bisphosphate. ATP + D-Fructose 6-phosphate <=> ADP + D-Fructose 1,6-bisphosphate (R00756, EC 2.7.1.11). Catalysed by ATP-dependent phosphofructokinase / diphosphate-dependent phosphofructokinase: Swit_3015.
Step 4: D-Fructose 1,6-bisphosphate <=> Glycerone phosphate + D-Glyceraldehyde 3-phosphate. Reaction R01068 (Swit_2606), as in step 7 of module M00003.
Step 5: Glycerone phosphate <=> D-Glyceraldehyde 3-phosphate. Reaction R01015 (Swit_2350), as in step 6 of module M00003.
Step 6: D-Glyceraldehyde 3-phosphate <=> 3-Phospho-D-glyceroyl phosphate. Reaction R01061 (Swit_2602), as in step 5 of module M00003.
Step 7: 3-Phospho-D-glyceroyl phosphate <=> 3-Phospho-D-glycerate. Reaction R01512 (Swit_2604), as in step 4 of module M00003.
Step 8: 3-Phospho-D-glycerate <=> 2-Phospho-D-glycerate. Reaction R01518 (Swit_3133, Swit_5116), as in step 3 of module M00003.
Step 9: 2-Phospho-D-glycerate <=> Phosphoenolpyruvate. Reaction R00658 (Swit_0446), as in step 2 of module M00003.
Step 10: Phosphoenolpyruvate <=> Pyruvate. ATP + Pyruvate <=> ADP + Phosphoenolpyruvate (R00200, EC 2.7.1.40). Catalysed by pyruvate kinase: Swit_3121.

Lysine biosynthesis, succinyl-DAP pathway, aspartate => lysine (module M00016, complete in this genome):
Step 1: L-Aspartate <=> 4-Phospho-L-aspartate. ATP + L-Aspartate <=> ADP + 4-Phospho-L-aspartate (R00480, EC 2.7.2.4). Catalysed by aspartate kinase: Swit_4503.
Step 2: 4-Phospho-L-aspartate <=> L-Aspartate 4-semialdehyde. L-Aspartate 4-semialdehyde + Orthophosphate + NADP+ <=> 4-Phospho-L-aspartate + NADPH + H+ (R02291, EC 1.2.1.11). Catalysed by aspartate-semialdehyde dehydrogenase: Swit_2664.
Step 3: L-Aspartate 4-semialdehyde <=> (2S,4S)-4-Hydroxy-2,3,4,5-tetrahydrodipicolinate. L-Aspartate 4-semialdehyde + Pyruvate <=> (2S,4S)-4-Hydroxy-2,3,4,5-tetrahydrodipicolinate + H2O (R10147, EC 4.3.3.7). Catalysed by 4-hydroxy-tetrahydrodipicolinate synthase: Swit_0517, Swit_1567.
Step 4: (2S,4S)-4-Hydroxy-2,3,4,5-tetrahydrodipicolinate <=> 2,3,4,5-Tetrahydrodipicolinate. 2,3,4,5-Tetrahydrodipicolinate + NAD+ + H2O <=> (2S,4S)-4-Hydroxy-2,3,4,5-tetrahydrodipicolinate + NADH + H+ (R04198, EC 1.17.1.8). Catalysed by 4-hydroxy-tetrahydrodipicolinate reductase: Swit_0204. Alternatively: 2,3,4,5-Tetrahydrodipicolinate + NADP+ + H2O <=> (2S,4S)-4-Hydroxy-2,3,4,5-tetrahydrodipicolinate + NADPH + H+ (R04199, EC 1.17.1.8). Catalysed by 4-hydroxy-tetrahydrodipicolinate reductase: Swit_0204.
Step 5: 2,3,4,5-Tetrahydrodipicolinate <=> N-Succinyl-2-L-amino-6-oxoheptanedioate. Succinyl-CoA + 2,3,4,5-Tetrahydrodipicolinate + H2O <=> CoA + N-Succinyl-2-L-amino-6-oxoheptanedioate (R04365, EC 2.3.1.117). Catalysed by 2,3,4,5-tetrahydropyridine-2,6-dicarboxylate N-succinyltransferase: Swit_2911.
Step 6: N-Succinyl-2-L-amino-6-oxoheptanedioate <=> N-Succinyl-LL-2,6-diaminoheptanedioate. N-Succinyl-LL-2,6-diaminoheptanedioate + 2-Oxoglutarate <=> N-Succinyl-2-L-amino-6-oxoheptanedioate + L-Glutamate (R04475, EC 2.6.1.17). Catalysed by acetylornithine/N-succinyldiaminopimelate aminotransferase: Swit_1409; N-succinyldiaminopimelate aminotransferase: Swit_4725.
Step 7: N-Succinyl-LL-2,6-diaminoheptanedioate <=> LL-2,6-Diaminoheptanedioate. N-Succinyl-LL-2,6-diaminoheptanedioate + H2O <=> Succinate + LL-2,6-Diaminoheptanedioate (R02734, EC 3.5.1.18). Catalysed by succinyl-diaminopimelate desuccinylase: Swit_3620.
Step 8: LL-2,6-Diaminoheptanedioate <=> meso-2,6-Diaminoheptanedioate (R02735, EC 5.1.1.7). Catalysed by diaminopimelate epimerase: Swit_2928.
Step 9: meso-2,6-Diaminoheptanedioate <=> L-Lysine. meso-2,6-Diaminoheptanedioate <=> L-Lysine + CO2 (R00451, EC 4.1.1.20). Catalysed by diaminopimelate decarboxylase: Swit_1495, Swit_2862, Swit_4030.

Methionine biosynthesis, aspartate => homoserine => methionine (module M00017, complete in this genome):
Step 1: L-Aspartate <=> 4-Phospho-L-aspartate. Reaction R00480 (Swit_4503), as in step 1 of module M00016.
Step 2: 4-Phospho-L-aspartate <=> L-Aspartate 4-semialdehyde. Reaction R02291 (Swit_2664), as in step 2 of module M00016.
Step 3: L-Aspartate 4-semialdehyde <=> L-Homoserine. L-Homoserine + NAD+ <=> L-Aspartate 4-semialdehyde + NADH + H+ (R01773, EC 1.1.1.3). Catalysed by homoserine dehydrogenase: Swit_4731. Alternatively: L-Homoserine + NADP+ <=> L-Aspartate 4-semialdehyde + NADPH + H+ (R01775, EC 1.1.1.3). Catalysed by homoserine dehydrogenase: Swit_4731.
Step 4: L-Homoserine <=> O-Succinyl-L-homoserine. Succinyl-CoA + L-Homoserine <=> CoA + O-Succinyl-L-homoserine (R01777, EC 2.3.1.46). Catalysed by homoserine O-acetyltransferase/O-succinyltransferase: Swit_3005; homoserine O-succinyltransferase/O-acetyltransferase: Swit_0586.
Step 5: O-Succinyl-L-homoserine <=> L-Cystathionine. O-Succinyl-L-homoserine + L-Cysteine <=> L-Cystathionine + Succinate (R03260, EC 2.5.1.48). Catalysed by cystathionine gamma-synthase: Swit_3154.
Step 6: From the product of step 3: L-Homoserine <=> O-Phospho-L-homoserine. ATP + L-Homoserine <=> ADP + O-Phospho-L-homoserine (R01771, EC 2.7.1.39). Catalysed by homoserine kinase type II: Swit_2691.
Step 7: O-Phospho-L-homoserine <=> L-Cystathionine. Reaction R13363. No gene is listed for this step.
Step 8: L-Cystathionine <=> L-Homocysteine. L-Cystathionine + H2O <=> L-Homocysteine + Ammonia + Pyruvate (R01286, EC 4.4.1.13). Catalysed by cysteine-S-conjugate beta-lyase: Swit_2626, Swit_3776.
Step 9: L-Homocysteine <=> L-Methionine. 5-Methyltetrahydrofolate + L-Homocysteine <=> Tetrahydrofolate + L-Methionine (R00946, EC 2.1.1.13). Catalysed by 5-methyltetrahydrofolate--homocysteine methyltransferase: Swit_2399, Swit_2400. Alternatively: 5-Methyltetrahydropteroyltri-L-glutamate + L-Homocysteine <=> Tetrahydropteroyltri-L-glutamate + L-Methionine (R04405, EC 2.1.1.14). Catalysed by 5-methyltetrahydropteroyltriglutamate--homocysteine methyltransferase: Swit_4786.

Deoxyribonucleotide biosynthesis, ADP/GDP/CDP/UDP => dATP/dGTP/dCTP/dUTP (module M00053, complete in this genome):
Step 1: ADP <=> dADP. dADP + Thioredoxin disulfide + H2O <=> Thioredoxin + ADP (R02017, EC 1.17.4.1). Catalysed by ribonucleoside-diphosphate reductase alpha chain: Swit_1504; ribonucleoside-diphosphate reductase beta chain: Swit_1506.
Step 2: dADP <=> dATP. ATP + dADP <=> ADP + dATP (R01137, EC 2.7.4.6). Catalysed by nucleoside-diphosphate kinase: Swit_0030.
Step 3: New starting compound: GDP <=> dGDP. dGDP + Thioredoxin disulfide + H2O <=> GDP + Thioredoxin (R02019, EC 1.17.4.1). Catalysed by ribonucleoside-diphosphate reductase alpha chain: Swit_1504; ribonucleoside-diphosphate reductase beta chain: Swit_1506.
Step 4: dGDP <=> dGTP. ATP + dGDP <=> ADP + dGTP (R01857, EC 2.7.4.6). Catalysed by nucleoside-diphosphate kinase: Swit_0030.
Step 5: New starting compound: CDP <=> dCDP. dCDP + Thioredoxin disulfide + H2O <=> Thioredoxin + CDP (R02024, EC 1.17.4.1). Catalysed by ribonucleoside-diphosphate reductase alpha chain: Swit_1504; ribonucleoside-diphosphate reductase beta chain: Swit_1506.
Step 6: dCDP <=> dCTP. ATP + dCDP <=> ADP + dCTP (R02326, EC 2.7.4.6). Catalysed by nucleoside-diphosphate kinase: Swit_0030.
Step 7: New starting compound: UDP <=> dUDP. dUDP + Thioredoxin disulfide + H2O <=> Thioredoxin + UDP (R02018, EC 1.17.4.1). Catalysed by ribonucleoside-diphosphate reductase alpha chain: Swit_1504; ribonucleoside-diphosphate reductase beta chain: Swit_1506.
Step 8: dUDP <=> dUTP. ATP + dUDP <=> ADP + dUTP (R02331, EC 2.7.4.6). Catalysed by nucleoside-diphosphate kinase: Swit_0030.

Methylcitrate cycle (module M00982, complete in this genome):
Step 1: Oxaloacetate + Propanoyl-CoA <=> 2-Methylcitrate. 2-Methylcitrate + CoA <=> Propanoyl-CoA + Oxaloacetate + H2O (R00931, EC 2.3.3.5). Catalysed by 2-methylcitrate synthase: Swit_4790.
Step 2: 2-Methylcitrate <=> 2-Methyl-trans-aconitate. 2-Methylcitrate <=> 2-Methyl-trans-aconitate + H2O (R11263, EC 4.2.1.117). Catalysed by 2-methylcitrate dehydratase (2-methyl-trans-aconitate forming): Swit_4787.
Step 3: 2-Methyl-trans-aconitate <=> (Z)-But-2-ene-1,2,3-tricarboxylate (R11264, EC 5.3.3.-). Catalysed by 2-methylaconitate isomerase: Swit_4788.
Step 4: (Z)-But-2-ene-1,2,3-tricarboxylate <=> (2S,3R)-3-Hydroxybutane-1,2,3-tricarboxylate. (2S,3R)-3-Hydroxybutane-1,2,3-tricarboxylate <=> (Z)-But-2-ene-1,2,3-tricarboxylate + H2O (R04425, EC 4.2.1.99). Catalysed by aconitate hydratase 2 / 2-methylisocitrate dehydratase: Swit_2732; aconitate hydratase A / 2-methylisocitrate dehydratase: Swit_2731.
Step 5: (2S,3R)-3-Hydroxybutane-1,2,3-tricarboxylate <=> Succinate. (2S,3R)-3-Hydroxybutane-1,2,3-tricarboxylate <=> Pyruvate + Succinate (R00409, EC 4.1.3.30). Catalysed by isocitrate/methylisocitrate lyase: Swit_2926; methylisocitrate lyase: Swit_4791.
Step 6: Succinate <=> Fumarate. Reaction R02164 (Swit_1310, Swit_1304, Swit_1312, Swit_1311), as in step 8 of module M00009.
Step 7: Fumarate <=> (S)-Malate. Reaction R01082 (Swit_4672, Swit_2715), as in step 9 of module M00009.
Step 8: (S)-Malate <=> Oxaloacetate. Reaction R00342 (Swit_1300), as in step 10 of module M00009.

Shikimate pathway, phosphoenolpyruvate + erythrose-4P => chorismate (module M00022, complete in this genome):
Step 1: Phosphoenolpyruvate + D-Erythrose 4-phosphate <=> 2-Dehydro-3-deoxy-D-arabino-heptonate 7-phosphate. Phosphoenolpyruvate + D-Erythrose 4-phosphate + H2O <=> 2-Dehydro-3-deoxy-D-arabino-heptonate 7-phosphate + Orthophosphate (R01826, EC 2.5.1.54). Catalysed by 3-deoxy-7-phosphoheptulonate synthase: Swit_0388.
Step 2: 2-Dehydro-3-deoxy-D-arabino-heptonate 7-phosphate <=> 3-Dehydroquinate. 2-Dehydro-3-deoxy-D-arabino-heptonate 7-phosphate <=> 3-Dehydroquinate + Orthophosphate (R03083, EC 4.2.3.4). Catalysed by 3-dehydroquinate synthase: Swit_0007.
Step 3: 3-Dehydroquinate <=> 3-Dehydroshikimate. 3-Dehydroquinate <=> 3-Dehydroshikimate + H2O (R03084, EC 4.2.1.10). Catalysed by 3-dehydroquinate dehydratase II: Swit_4700.
Step 4: 3-Dehydroshikimate <=> Shikimate. Shikimate + NADP+ <=> 3-Dehydroshikimate + NADPH + H+ (R02413, EC 1.1.1.25). Catalysed by shikimate dehydrogenase: Swit_2830.
Step 5: Shikimate <=> Shikimate 3-phosphate. ATP + Shikimate <=> ADP + Shikimate 3-phosphate (R02412, EC 2.7.1.71). Catalysed by shikimate kinase: Swit_0008.
Step 6: Shikimate 3-phosphate <=> 5-O-(1-Carboxyvinyl)-3-phosphoshikimate. Phosphoenolpyruvate + Shikimate 3-phosphate <=> Orthophosphate + 5-O-(1-Carboxyvinyl)-3-phosphoshikimate (R03460, EC 2.5.1.19). Catalysed by 3-phosphoshikimate 1-carboxyvinyltransferase: Swit_2458.
Step 7: 5-O-(1-Carboxyvinyl)-3-phosphoshikimate <=> Chorismate. 5-O-(1-Carboxyvinyl)-3-phosphoshikimate <=> Chorismate + Orthophosphate (R01714, EC 4.2.3.5). Catalysed by chorismate synthase: Swit_4770.

UDP-MurNAc biosynthesis, Fru-6P => UDP-MurNAc (module M00995, complete in this genome):
Step 1: D-Fructose 6-phosphate <=> D-Glucosamine 6-phosphate. L-Glutamine + D-Fructose 6-phosphate <=> L-Glutamate + D-Glucosamine 6-phosphate (R00768, EC 2.6.1.16). Catalysed by glutamine---fructose-6-phosphate transaminase (isomerizing): Swit_4553.
Step 2: D-Glucosamine 6-phosphate <=> alpha-D-Glucosamine 1-phosphate. alpha-D-Glucosamine 1-phosphate <=> D-Glucosamine 6-phosphate (R02060, EC 5.4.2.10). Catalysed by phosphoglucosamine mutase: Swit_0081.
Step 3: alpha-D-Glucosamine 1-phosphate <=> N-Acetyl-alpha-D-glucosamine 1-phosphate. Acetyl-CoA + alpha-D-Glucosamine 1-phosphate <=> CoA + N-Acetyl-alpha-D-glucosamine 1-phosphate (R05332, EC 2.3.1.157). Catalysed by bifunctional UDP-N-acetylglucosamine pyrophosphorylase / glucosamine-1-phosphate N-acetyltransferase: Swit_4554.
Step 4: N-Acetyl-alpha-D-glucosamine 1-phosphate <=> UDP-N-acetyl-alpha-D-glucosamine. UTP + N-Acetyl-alpha-D-glucosamine 1-phosphate <=> Diphosphate + UDP-N-acetyl-alpha-D-glucosamine (R00416, EC 2.7.7.23). Catalysed by bifunctional UDP-N-acetylglucosamine pyrophosphorylase / glucosamine-1-phosphate N-acetyltransferase: Swit_4554.
Step 5: UDP-N-acetyl-alpha-D-glucosamine <=> UDP-N-acetyl-3-(1-carboxyvinyl)-D-glucosamine. Phosphoenolpyruvate + UDP-N-acetyl-alpha-D-glucosamine <=> UDP-N-acetyl-3-(1-carboxyvinyl)-D-glucosamine + Orthophosphate (R00660, EC 2.5.1.7). Catalysed by UDP-N-acetylglucosamine 1-carboxyvinyltransferase: Swit_0859.
Step 6: UDP-N-acetyl-3-(1-carboxyvinyl)-D-glucosamine <=> UDP-N-acetylmuramate. UDP-N-acetylmuramate + NAD+ <=> UDP-N-acetyl-3-(1-carboxyvinyl)-D-glucosamine + NADH + H+ (R03191, EC 1.3.1.98). Catalysed by UDP-N-acetylmuramate dehydrogenase: Swit_3944. Alternatively: UDP-N-acetylmuramate + NADP+ <=> UDP-N-acetyl-3-(1-carboxyvinyl)-D-glucosamine + NADPH + H+ (R03192, EC 1.3.1.98). Catalysed by UDP-N-acetylmuramate dehydrogenase: Swit_3944.

Tryptophan biosynthesis, chorismate => tryptophan (module M00023, complete in this genome):
Step 1: Chorismate <=> Anthranilate. Chorismate + Ammonia <=> Anthranilate + Pyruvate + H2O (R00985, EC 4.1.3.27). Catalysed by anthranilate synthase component I: Swit_2352; anthranilate synthase component II: Swit_3227. Alternatively: Chorismate + L-Glutamine <=> Anthranilate + Pyruvate + L-Glutamate (R00986, EC 4.1.3.27). Catalysed by anthranilate synthase component I: Swit_2352; anthranilate synthase component II: Swit_3227.
Step 2: Anthranilate <=> N-(5-Phospho-D-ribosyl)anthranilate. N-(5-Phospho-D-ribosyl)anthranilate + Diphosphate <=> Anthranilate + 5-Phospho-alpha-D-ribose 1-diphosphate (R01073, EC 2.4.2.18). Catalysed by anthranilate phosphoribosyltransferase: Swit_3226.
Step 3: N-(5-Phospho-D-ribosyl)anthranilate <=> 1-(2-Carboxyphenylamino)-1-deoxy-D-ribulose 5-phosphate (R03509, EC 5.3.1.24). Catalysed by phosphoribosylanthranilate isomerase: Swit_2725.
Step 4: 1-(2-Carboxyphenylamino)-1-deoxy-D-ribulose 5-phosphate <=> Indoleglycerol phosphate. 1-(2-Carboxyphenylamino)-1-deoxy-D-ribulose 5-phosphate <=> Indoleglycerol phosphate + CO2 + H2O (R03508, EC 4.1.1.48). Catalysed by indole-3-glycerol phosphate synthase: Swit_3219.
Step 5: Indoleglycerol phosphate <=> L-Tryptophan. L-Serine + Indoleglycerol phosphate <=> L-Tryptophan + D-Glyceraldehyde 3-phosphate + H2O (R02722, EC 4.2.1.20). Catalysed by tryptophan synthase alpha chain: Swit_2727; tryptophan synthase beta chain: Swit_2726.

Ornithine biosynthesis, glutamate => ornithine (module M00028, complete in this genome):
Step 1: L-Glutamate <=> N-Acetyl-L-glutamate. Acetyl-CoA + L-Glutamate <=> CoA + N-Acetyl-L-glutamate (R00259, EC 2.3.1.1). Catalysed by glutamate N-acetyltransferase / amino-acid N-acetyltransferase: Swit_2685.
Step 2: N-Acetyl-L-glutamate <=> N-Acetyl-L-glutamate 5-phosphate. ATP + N-Acetyl-L-glutamate <=> ADP + N-Acetyl-L-glutamate 5-phosphate (R02649, EC 2.7.2.8). Catalysed by acetylglutamate kinase: Swit_2910.
Step 3: N-Acetyl-L-glutamate 5-phosphate <=> N-Acetyl-L-glutamate 5-semialdehyde. N-Acetyl-L-glutamate 5-semialdehyde + Orthophosphate + NADP+ <=> N-Acetyl-L-glutamate 5-phosphate + NADPH + H+ (R03443, EC 1.2.1.38). Catalysed by N-acetyl-gamma-glutamyl-phosphate reductase: Swit_0095.
Step 4: N-Acetyl-L-glutamate 5-semialdehyde <=> N-Acetylornithine. N-Acetylornithine + 2-Oxoglutarate <=> N-Acetyl-L-glutamate 5-semialdehyde + L-Glutamate (R02283, EC 2.6.1.11). Catalysed by acetylornithine/N-succinyldiaminopimelate aminotransferase: Swit_1409.
Step 5: N-Acetylornithine <=> L-Ornithine. N-Acetylornithine + H2O <=> Acetate + L-Ornithine (R00669, EC 3.5.1.16). Catalysed by acetylornithine deacetylase: Swit_4317. Alternatively: N-Acetylornithine + L-Glutamate <=> L-Ornithine + N-Acetyl-L-glutamate (R02282, EC 2.3.1.35). Catalysed by glutamate N-acetyltransferase / amino-acid N-acetyltransferase: Swit_2685.

Glyoxylate cycle (module M00012, complete in this genome):
Step 1: Acetyl-CoA + Oxaloacetate <=> Citrate. Reaction R00351 (Swit_3212, Swit_4790), as in step 1 of module M00009.
Step 2: Citrate <=> cis-Aconitate. Reaction R01325 (Swit_2732, Swit_2731), as in step 2 of module M00009.
Step 3: cis-Aconitate <=> Isocitrate. Reaction R01900 (Swit_2732, Swit_2731), as in step 2 of module M00009.
Step 4: Isocitrate <=> Glyoxylate. Isocitrate <=> Succinate + Glyoxylate (R00479, EC 4.1.3.1). Catalysed by isocitrate/methylisocitrate lyase: Swit_2926.
Step 5: Acetyl-CoA + Glyoxylate <=> (S)-Malate. (S)-Malate + CoA <=> Acetyl-CoA + H2O + Glyoxylate (R00472, EC 2.3.3.9). Catalysed by malate synthase: Swit_3838.
Step 6: (S)-Malate <=> Oxaloacetate. Reaction R00342 (Swit_1300), as in step 10 of module M00009.

Pyrimidine deoxyribonucleotide biosynthesis, UDP => dTTP (module M00938, complete in this genome):
Step 1: UDP <=> dUDP. Reaction R02018 (Swit_1504, Swit_1506), as in step 7 of module M00053.
Step 2: dUDP <=> dUTP. Reaction R02331 (Swit_0030), as in step 8 of module M00053.
Step 3: dUTP <=> dUMP. dUTP + H2O <=> dUMP + Diphosphate (R02100, EC 3.6.1.23). Catalysed by dUTP diphosphatase: Swit_4879.
Step 4: dUMP <=> dTMP. dUMP + 5,10-Methylenetetrahydrofolate <=> Dihydrofolate + dTMP (R02101, EC 2.1.1.45). Catalysed by thymidylate synthase: Swit_3787.
Step 5: dTMP <=> dTDP. ATP + dTMP <=> ADP + dTDP (R02094, EC 2.7.4.9). Catalysed by dTMP kinase: Swit_0484.
Step 6: dTDP <=> dTTP. ATP + dTDP <=> ADP + dTTP (R02093, EC 2.7.4.6). Catalysed by nucleoside-diphosphate kinase: Swit_0030.

Adenine ribonucleotide degradation, AMP => Urate (module M00958, complete in this genome):
Step 1: AMP <=> IMP. Reaction R00181. No gene is listed for this step.
Step 2: IMP <=> Inosine. IMP + H2O <=> Inosine + Orthophosphate (R01126, EC 3.1.3.5). Catalysed by 5'/3'-nucleotidase: Swit_0638.
Step 3: From the substrate of step 1: AMP <=> Adenosine. AMP + H2O <=> Adenosine + Orthophosphate (R00183, EC 3.1.3.5). Catalysed by 5'/3'-nucleotidase: Swit_0638.
Step 4: Adenosine <=> Inosine. Adenosine + H2O <=> Inosine + Ammonia (R01560, EC 3.5.4.4). Catalysed by purine-nucleoside/S-methyl-5'-thioadenosine phosphorylase / adenosine deaminase: Swit_4772.
Step 5: Inosine <=> Hypoxanthine. Inosine + Orthophosphate <=> Hypoxanthine + alpha-D-Ribose 1-phosphate (R01863, EC 2.4.2.1). Catalysed by purine-nucleoside/S-methyl-5'-thioadenosine phosphorylase / adenosine deaminase: Swit_4772.
Step 6: Hypoxanthine <=> Xanthine. Hypoxanthine + NAD+ + H2O <=> Xanthine + NADH + H+ (R01768, EC 1.17.1.4). Catalysed by xanthine dehydrogenase YagR molybdenum-binding subunit: Swit_5315; xanthine dehydrogenase YagS FAD-binding subunit: Swit_5314; xanthine dehydrogenase YagT iron-sulfur-binding subunit: Swit_5313.
